bin1 (pavan-kumar-s/community_modelling): IMPSYN-HIGH-HCO3
Organism: an organism or community that the file does not name
6 reactions and 4 genes.

reaction | equation | compartment | EC | gene rule | PMID
N6-(1,2-dicarboxyethyl)AMP AMP-lyase (fumarate-forming) | Adenylosuccinate <=> AMP + Fumarate | cytosol | 4.3.2.2 | NODE_22_59571_60935 | -
1-(5'-Phosphoribosyl)-5-amino-4-(N-succinocarboxamide)-imidazole AMP-lyase | SAICAR <=> H+ + Fumarate + AICAR | cytosol | 4.3.2.2 | NODE_22_59571_60935 | -
10-Formyltetrahydrofolate:5'-phosphoribosyl-5-amino-4-imidazolecarboxamide formyltransferase | 10-Formyltetrahydrofolate + AICAR <=> Tetrahydrofolate + FAICAR | cytosol | 2.1.2.3 | NODE_48_403_1989 | -
IMP 1,2-hydrolase (decyclizing) | H2O + IMP <=> FAICAR | cytosol | 3.5.4.10 | NODE_48_403_1989 | -
NCAIR synthetase and NCAIR mutase | ATP + H2CO3 + AIR => Phosphate + H+ + ADP + 5'-Phosphoribosyl-4-carboxy-5-aminoimidazole | cytosol | 6.3.4.18 | NODE_3_265793_264741 | -
1-(5-Phosphoribosyl)-5-amino-4-carboxyimidazole:L-aspartate ligase (ADP-forming) | ATP + L-Aspartate + 5'-Phosphoribosyl-4-carboxy-5-aminoimidazole => Phosphate + H+ + ADP + SAICAR | cytosol | 6.3.2.6 | NODE_17_45393_44683 | -

Genes: NODE_22_59571_60935, NODE_48_403_1989, NODE_17_45393_44683, NODE_3_265793_264741